Lactobacillus plantarum strain Nizo2485 (Tjmoutinho/Lactobacillus): Tryptophan metabolism
Organism: Lactiplantibacillus plantarum
3 reactions and 2 genes.
The model file names no subsystems; reactions are grouped by the subsystem or pathway that their identifiers have in BiGG, VMH, KEGG or MetaCyc, so a group may be only a fragment of its pathway.

1. rxn03366, EC 1.2.1.-
   H2O + NADP + 5-(2'-Formylethyl)-4,6-dihydroxypicolinate <-> NADPH + 2 H+ + 5-(2'-Carboxyethyl)-4,6-dihydroxypicolinate  (cytosol)
   Genes: 1590_._204_._peg_._3065

2. rxn03365, EC 1.2.1.-
   H2O + NAD + 5-(2'-Formylethyl)-4,6-dihydroxypicolinate <-> NADH + 2 H+ + 5-(2'-Carboxyethyl)-4,6-dihydroxypicolinate  (cytosol)
   Genes: 1590_._204_._peg_._3065

3. Indole-3-acetamide amidohydrolase, EC 3.5.1.4
   H2O + Indole-3-acetamide -> NH3 + Indoleacetate  (cytosol)
   Genes: 1590_._204_._peg_._711

Genes: 1590_._204_._peg_._3065, 1590_._204_._peg_._711